Pathway: Sulfur cycle - Pseudomonas orientalis
KEGG pathway poi01320
Organism: Pseudomonas orientalis (Prokaryotes > Bacteria > other Gammaproteobacteria > Pseudomonas)
Derived from the reference map by orthology, which does not show that the pathway is active here.
Only part of this genome's gene assignments is listed here.
Class: Pathway map

Sulfur is one of the six most common chemical elements CHNOPS that constitute living organisms. This map shows a biogeochemical cycle of sulfur compounds and how different microorganisms are responsible for chemical transformations under different environments including atmospheric, hydrospheric and lithospheric environments. Details of chemical reactions and responsible enzymes are shown in map00920 for Sulfur metabolism. Here chemical transformations are represented by KEGG modules, including sulfur reduction from elemental sulfur to hydrogen sulfide by sulfur-reducing bacteria and archaea, sulfide oxidation from hydrogen sulfide to elemental sulfur by sulfur-oxidizing phototrophs, sulfur oxidataion from thiosulfate to sulfate by sulfur-oxidizing chemotrophs, dissimilatory sulfate reduction by sulfate-reducing bacteria and archaea, and assimilatory sulfate reduction by both prokaryotes and eukaryotes excluding animals.

Assimilatory sulfate reduction, sulfate => H2S (module M00176, complete in this genome)
(1) Sulfate => Adenylyl sulfate. ATP + Sulfate <=> Diphosphate + Adenylyl sulfate (R00529, EC 2.7.7.4). Catalysed by bifunctional enzyme CysN/CysC: BOP93_03600.
(2) Adenylyl sulfate => 3'-Phosphoadenylyl sulfate. ATP + Adenylyl sulfate <=> ADP + 3'-Phosphoadenylyl sulfate (R00509, EC 2.7.1.25). Catalysed by bifunctional enzyme CysN/CysC: BOP93_03600.
(3) 3'-Phosphoadenylyl sulfate => Sulfite. Thioredoxin + 3'-Phosphoadenylyl sulfate <=> Thioredoxin disulfide + Sulfite + Adenosine 3',5'-bisphosphate (R02021, EC 1.8.4.8). Catalysed by phosphoadenosine phosphosulfate reductase: BOP93_19240.
(4) Sulfite => Hydrogen sulfide. Reaction R00858 or R00859.

Further reactions
- Hydrogen sulfide => L-Cysteine. O-Acetyl-L-serine + Hydrogen sulfide <=> L-Cysteine + Acetate (R00897, EC 2.5.1.47). Catalysed by cysteine synthase: BOP93_07400.

Modules complete in this genome
- Cysteine biosynthesis, serine => cysteine (M00021)
- Assimilatory sulfate reduction, sulfate => H2S (M00176)
